One subsystem of L_lactis_NZ9000 (DriesClose/Validation-PaRMMoSaHN), a genome-scale metabolic model of an organism or community that the file does not name: 3 reactions and 2 genes.

1. ATP:L-homoserine O-phosphotransferase, EC 2.7.1.39
   ATP + L-Homoserine => H+ + ADP + O-Phospho-L-homoserine  (cytosol)
   Genes: KDHFCO_06980

2. O-phospho-L-homoserine phosphate-lyase (adding water;L-threonine-forming), EC 4.2.3.1
   H2O + O-Phospho-L-homoserine <=> Phosphate + L-Threonine  (cytosol)
   Genes: KDHFCO_12380

3. O-Phospho-4-hydroxy-L-threonine phospho-lyase (adding water), EC 4.2.3.1
   H2O + 4-(Phosphonooxy)-threonine <=> Phosphate + 4-Hydroxy-L-threonine  (cytosol)
   Genes: KDHFCO_12380

Genes: KDHFCO_12380, KDHFCO_06980

Subsystem: L-threonine biosynthesis